One subsystem of Model Exported from COBRA Toolbox (hongzhonglu/yeast_GEM_multi_omics_analysis), a genome-scale metabolic model of Saccharomyces cerevisiae S288C: 5 reactions and 1 gene.

1. H+ transport, mitochondrion-mitochondrial membrane
   H+ (s_0799) ⇌ H+ (s_3094)  (cytoplasm)

2. glycerol 3-phosphate transport, mitochondrion-mitochondrial membrane
   glycerol 3-phosphate (s_0770) ⇌ glycerol 3-phosphate (s_3218)  (cytoplasm)

3. CMP transport, mitochondrion-mitochondrial membrane
   CMP (s_0528) ⇌ CMP (s_3219)  (cytoplasm)
   Genes: RIM2 [YBR192W]

4. CTP transport, mitochondrion-mitochondrial membrane
   CTP (s_0541) ⇌ CTP (s_3093)  (cytoplasm)
   Genes: RIM2 [YBR192W]

5. diphosphate transport, mitochondrion-mitochondrial membrane
   diphosphate (s_0636) ⇌ diphosphate (s_3095)  (cytoplasm)

Subsystem: Transport [m, mm]